Organism: Homo sapiens
Category: Metabolite Pathway / Metabolic

Summary
A triglyceride (TG, triacylglycerol, TAG, or triacylglyceride) is an ester derived from glycerol and three fatty acids. Triglycerides are the main constituents of body fat in humans and other animals, as well as vegetable fat. They are also present in the blood to enable the bidirectional transference of adipose fat and blood glucose from the liver, and are a major component of human skin oils. (Wikipedia) De novo biosynthesis of triglycerides is also known as the phosphatidic acid pathway, and it is mainly associated with the liver and adipose tissue. All membrane-localized enzymes are coloured dark green in the image. First, dihydroxyacetone phosphate (or glycerone phosphate) from glycolysis is used by the cytosolic enzyme glycerol-3-phosphate dehydrogenase [NAD(+)] to synthesize sn-glycerol 3-phosphate. Second, the mitochondrial outer membrane enzyme glycerol-3-phosphate acyltransferase esterifies an acyl-group to the sn-1 position of sn-glycerol 3-phosphate to form 1-acyl-sn-glycerol 3-phosphate (lysophosphatidic acid or LPA). The next three steps are localized to the endoplasmic reticulum membrane. The enzyme 1-acyl-sn-glycerol-3-phosphate acyltransferase converts LPA into phosphatidic acid (1,2-diacyl-sn-glycerol 3-phosphate) by esterifying an acyl-group to the sn-2 position of the glycerol backbone. Next, magnesium-dependent phosphatidate phosphatase catalyzes the conversion of phosphatidic acid into diacylglycerol. Last, the enzyme diacylglycerol O-acyltransferase synthesizes triacylglycerol from diacylglycerol and a fatty acyl-CoA.

Proteins
Glycerol-3-phosphate acyltransferase 1, mitochondrial (GPAM, Q9HCL2); Glycerol-3-phosphate dehydrogenase [NAD(+)], cytoplasmic (GPD1, P21695); 1-acyl-sn-glycerol-3-phosphate acyltransferase alpha (AGPAT1, Q99943); Diacylglycerol O-acyltransferase 1 (DGAT1, O75907); Phosphatidate phosphatase LPIN1 (LPIN1, Q14693)

Metabolites
Coenzyme A; DG(20:3(5Z,8Z,11Z)/14:0/0:0); Dihydroxyacetone phosphate; Eicosadienoyl-CoA; Glycerol 3-phosphate; Hydrogen Ion; LPA(20:3(5Z,8Z,11Z)/0:0); Meadoyl-CoA; NAD; NADH; PA(20:3(5Z,8Z,11Z)/14:0); Phosphate; TG(20:3(5Z,8Z,11Z)/14:0/20:2(11Z,14Z)); Tetradecanoyl-CoA; Water

Reactions and transport
1. NADH + Dihydroxyacetone phosphate + Hydrogen Ion => NAD + Glycerol 3-phosphate; catalyst: Glycerol-3-phosphate dehydrogenase [NAD(+)], cytoplasmic (GPD1)
2. Meadoyl-CoA + Glycerol 3-phosphate => Coenzyme A + LPA(20:3(5Z,8Z,11Z)/0:0); catalyst: Glycerol-3-phosphate acyltransferase 1, mitochondrial (GPAM)
3. Tetradecanoyl-CoA + LPA(20:3(5Z,8Z,11Z)/0:0) => Coenzyme A + PA(20:3(5Z,8Z,11Z)/14:0); catalyst: 1-acyl-sn-glycerol-3-phosphate acyltransferase alpha (AGPAT1)
4. Water + PA(20:3(5Z,8Z,11Z)/14:0) => DG(20:3(5Z,8Z,11Z)/14:0/0:0) + Phosphate; catalyst: Phosphatidate phosphatase LPIN1 (LPIN1)
5. DG(20:3(5Z,8Z,11Z)/14:0/0:0) + Eicosadienoyl-CoA => Coenzyme A + TG(20:3(5Z,8Z,11Z)/14:0/20:2(11Z,14Z)); catalyst: Diacylglycerol O-acyltransferase 1 (DGAT1)

Linked pathways
Glycolysis via Dihydroxyacetone phosphate

References
PMID 18238778, PMID 21873652, PMID 16214399, PMID 8944226, PMID 24549054, PMID 7772607, PMID 14702039, PMID 17974005

Pathway: De Novo Triacylglycerol Biosynthesis TG(20:3(5Z,8Z,11Z)/14:0/20:2(11Z,14Z)) (SMP0034856, PW035758)